One subsystem of AGORA2 Helicobacter pylori B38, a genome-scale metabolic model of Helicobacter pylori B38, version 2.01: 52 reactions and 28 genes.
Reactions are grouped by the subsystem they have in other AGORA2 strains.

1. 2,3-Cyclic UMP 3-nucleotidohydrolase, EC 3.1.4.16
   2,3-cyclic UMP(1-) + H2O → 3-UMP(2-) + H+  (cytoplasm)
   Genes: HELPY_RS00540 or WP_001228583.1
   MetaNetX MNXR34

2. 2,3-Cyclic CMP 3-nucleotidohydrolase, EC 3.1.4.16
   2,3-Cyclic CMP + H2O → 3-cmp + H+  (cytoplasm)
   Genes: HELPY_RS00540 or WP_001228583.1
   MetaNetX MNXR35

3. 2,3-Cyclic AMP 3-nucleotidohydrolase, EC 3.1.4.16
   2,3-Cyclic AMP + H2O → 3-AMP(2-) + H+  (cytoplasm)
   Genes: HELPY_RS00540 or WP_001228583.1
   MetaNetX MNXR36

4. 2,3-Cyclic GMP 3-nucleotidohydrolase, EC 3.1.4.16
   2,3-Cyclic GMP + H2O → 3-GMP + H+  (cytoplasm)
   Genes: WP_001228583.1 or HELPY_RS00540
   MetaNetX MNXR37

5. Adenylate Kinase, EC 2.7.4.3
   AMP + ATP ⇌ 2 ADP  (cytoplasm)
   Genes: 592205.3.755_17.peg
   Rhea 12976; KEGG R00127; MetaNetX MNXR95450

6. adenylate kinase (Inorganic triphosphate), EC 2.7.4.3
   AMP + triphosphate(5-) ⇌ ADP + Diphosphate  (cytoplasm)
   Genes: HELPY_RS03660 or WP_000811263.1
   MetaNetX MNXR480

7. Adentylate Kinase (GTP), EC 2.7.4.10, 2.7.4.4
   AMP + GTP ⇌ ADP + GDP  (cytoplasm)
   Genes: 592205.3.755_17.peg
   MetaNetX MNXR95452

8. Adenosine Kinase, EC 2.7.1.20, 2.7.1.74
   Adenosine + ATP → ADP + AMP + H+  (cytoplasm)
   Genes: HELPY_RS02560 or WP_000243314.1
   Rhea 20827; KEGG R00185; MetaNetX MNXR95456

9. 3, 5-Bisphosphate Nucleotidase, EC 3.1.3.7, 3.1.3.97
   H2O + adenosine 3,5-bismonophosphate(4-) → AMP + phosphate  (cytoplasm)
   Rhea 10043; KEGG R00188; MetaNetX MNXR96321

10. Cytidylate Kinase (CMP), EC 2.7.4.14, 2.7.4.25
   ATP + CMP ⇌ ADP + CDP  (cytoplasm)
   Rhea 11603; KEGG R00512; MetaNetX MNXR97047

11. adenylate kinase (CTP)
   AMP + CTP ⇌ ADP + CDP  (cytoplasm)
   Genes: 592205.3.755_17.peg

12. Nucleoside-Diphosphate Kinase (ATP:CDP), EC 2.7.4.6
   ATP + CDP ⇌ ADP + CTP  (cytoplasm)
   Genes: HELPY_RS00995 or WP_000813737.1
   Rhea 25240; KEGG R00570; MetaNetX MNXR101936

13. dCTP deaminase, EC 3.5.4.13
   CTP + H2O + H+ → Ammonium + UTP  (cytoplasm)
   Genes: HELPY_RS05075 or WP_000523102.1
   MetaNetX MNXR82167

14. CTP Synthase (NH3), EC 6.3.4.2
   ATP + Ammonium + UTP → ADP + CTP + 2 H+ + phosphate  (cytoplasm)
   Genes: HELPY_RS01740
   Rhea 16600; KEGG R00571; MetaNetX MNXR96944

15. Nucleoside-Diphosphate Kinase (ATP:UDP), EC 2.7.4.6
   ATP + UDP ⇌ ADP + UTP  (cytoplasm)
   Genes: 592205.3.198_16.peg
   Rhea 25101; KEGG R00156; MetaNetX MNXR101935

16. Uridine triphosphate:AMP phosphotransferase, EC 2.7.4.10
   AMP + UTP ⇌ ADP + UDP  (cytoplasm)
   Genes: 592205.3.755_17.peg
   MetaNetX MNXR73615

17. Ribonucleoside-Diphosphate Reductase (CDP), EC 1.17.4.1
   CDP + Reduced thioredoxin → dCDP + H2O + Oxidized thioredoxin  (cytoplasm)
   Genes: HELPY_RS05115 or HELPY_RS03335
   KEGG R02024; MetaNetX MNXR104064

18. adenylate kinase (dCTP)
   AMP + dCTP ⇌ ADP + dCDP  (cytoplasm)
   Genes: 592205.3.755_17.peg

19. Nucleoside-Diphosphate Kinase (ATP:dCDP), EC 2.7.4.6
   ATP + dCDP ⇌ ADP + dCTP  (cytoplasm)
   Genes: HELPY_RS00995 or WP_000813737.1
   Rhea 27681; KEGG R02326; MetaNetX MNXR101939

20. dCTP deaminase, EC 3.5.4.13
   dCTP + H2O + H+ → dUTP + Ammonium  (cytoplasm)
   Genes: WP_000523102.1 or HELPY_RS05075
   Rhea 22683; KEGG R02325; MetaNetX MNXR97201

21. adenylate kinase (dUTP)
   AMP + dUTP ⇌ ADP + dUDP  (cytoplasm)
   Genes: 592205.3.755_17.peg

22. Nucleoside-Diphosphate Kinase (ATP:dUDP), EC 2.7.4.6
   ATP + dUDP ⇌ ADP + dUTP  (cytoplasm)
   Genes: HELPY_RS00995 or WP_000813737.1
   Rhea 28585; KEGG R02331; MetaNetX MNXR101938

23. ATP:dUMP Phosphotransferase, EC 3.2.1.18
   ATP + dUMP ⇌ ADP + dUDP  (cytoplasm)
   Genes: HELPY_RS01600 or gmk or WP_000289706.1
   MetaNetX MNXR70065

24. Deoxyguanylate Kinase (dGMP:ATP), EC 2.7.4.12, 2.7.4.13, 2.7.4.8
   ATP + dGMP ⇌ ADP + dGDP  (cytoplasm)
   Genes: gmk or HELPY_RS01600 or HELPY_RS01600 or gmk
   Rhea 12700; KEGG R02090; MetaNetX MNXR97320

25. adenylate kinase (dGTP)
   AMP + dGTP ⇌ ADP + dGDP  (cytoplasm)
   Genes: 592205.3.755_17.peg

26. Nucleoside-Diphosphate Kinase (ATP:dGDP), EC 2.7.4.6
   ATP + dGDP ⇌ ADP + dGTP  (cytoplasm)
   Genes: HELPY_RS00995 or WP_000813737.1
   Rhea 27693; KEGG R01857; MetaNetX MNXR96118

27. Deoxyuridine Phosphorylase, EC 2.4.2.1, 2.4.2.2, 2.4.2.3, 2.4.2.4
   Deoxyuridine + phosphate ⇌ 2-Deoxy-D-ribose 1-phosphate + uracil  (cytoplasm)
   Genes: HELPY_RS05570 or WP_000725325.1 or WP_000187696.1
   Rhea 22827; KEGG R02484; MetaNetX MNXR97818

28. Nucleoside-Diphosphate Kinase (ATP:GDP), EC 2.7.4.6
   ATP + GDP ⇌ ADP + GTP  (cytoplasm)
   Genes: HELPY_RS00995 or WP_000813737.1
   Rhea 27689; KEGG R00330; MetaNetX MNXR96119

29. Nucleoside-Diphosphate Kinase (ATP:DIDP), EC 2.7.4.6
   ATP + dIDP ⇌ ADP + dITP(4-)  (cytoplasm)
   Genes: WP_000813737.1
   Rhea 30942; KEGG R03530; MetaNetX MNXR101934

30. Nucleoside-Diphosphate Kinase (ATP:IDP), EC 2.7.4.6
   ATP + IDP(3-) ⇌ ADP + ITP(3-)  (cytoplasm)
   Genes: HELPY_RS00995 or WP_000813737.1
   Rhea 30350; KEGG R00722; MetaNetX MNXR101941

31. ATP:nucleoside-phosphate phosphotransferase
   ATP + Nucleoside phosphate ⇌ ADP + Nucleoside diphosphate  (cytoplasm)
   Genes: HELPY_RS01600 or gmk

32. guanosine-3,5-bis(diphosphate) 3-diphosphatase, EC 3.1.7.2
   H2O + Guanosine 3,5-bis(diphosphate) → GDP + Diphosphate  (cytoplasm)
   Genes: HELPY_RS02860
   MetaNetX MNXR69771

33. Purine-Nucleoside Phosphorylase (Adenosine), EC 2.4.2.1
   Adenosine + phosphate ⇌ Adenine + alpha-D-Ribose 1-phosphate  (cytoplasm)
   Genes: HELPY_RS05570 or WP_000187696.1 or WP_000725325.1
   Rhea 27645; KEGG R01561; MetaNetX MNXR103343

34. Purine-Nucleoside Phosphorylase (Xanthosine), EC 2.4.2.-, 2.4.2.1
   phosphate + xanthosine ⇌ alpha-D-Ribose 1-phosphate + Xanthine  (cytoplasm)
   Genes: HELPY_RS05570 or WP_000187696.1 or WP_000725325.1
   Rhea 27641; KEGG R02297; MetaNetX MNXR103349

35. Ribonucleoside-Diphosphate Reductase (ADP), EC 1.17.4.1
   ADP + Reduced thioredoxin → dADP + H2O + Oxidized thioredoxin  (cytoplasm)
   Genes: HELPY_RS05115 or HELPY_RS03335
   KEGG R02017; MetaNetX MNXR104060

36. adenylate kinase (dATP)
   AMP + dATP ⇌ ADP + dADP  (cytoplasm)
   Genes: 592205.3.755_17.peg

37. guanylate kinase (GMPdATP), EC 2.7.4.8
   dATP + GMP ⇌ dADP + GDP  (cytoplasm)
   Genes: HELPY_RS01600 or gmk
   MetaNetX MNXR69139

38. Nucleoside-Diphosphate Kinase (ATP:dADP), EC 2.7.4.6
   ATP + dADP ⇌ ADP + dATP  (cytoplasm)
   Genes: HELPY_RS00995 or WP_000813737.1
   Rhea 27677; KEGG R01137; MetaNetX MNXR101940

39. ATP:AMP Phosphotransferase Ec:2.7.4.11
   ATP + dAMP(2-) ⇌ ADP + dADP  (cytoplasm)
   Genes: HELPY_RS03660 or WP_000811263.1
   MetaNetX MNXR68634

40. Ribonucleoside-Diphosphate Reductase (GDP), EC 1.17.4.1
   GDP + Reduced thioredoxin → dGDP + H2O + Oxidized thioredoxin  (cytoplasm)
   Genes: HELPY_RS05115 or HELPY_RS03335
   KEGG R02019; MetaNetX MNXR104062

41. Ribonucleoside-Diphosphate Reductase (UDP), EC 1.17.4.1
   Reduced thioredoxin + UDP → dUDP + H2O + Oxidized thioredoxin  (cytoplasm)
   Genes: HELPY_RS05115 or HELPY_RS03335
   KEGG R02018; MetaNetX MNXR104066

42. Sulfate Adenylyltransferase, EC 2.7.7.4
   ATP + H+ + sulfate → 5-adenylyl sulfate(2-) + Diphosphate  (cytoplasm)
   Genes: 592205.3.541_11.peg
   KEGG R00529; MetaNetX MNXR104240

43. Thymidylate Synthase, EC 2.1.1.45
   dUMP + 5,10-Methylenetetrahydrofolate → 7,8-Dihydrofolate + dTMP  (cytoplasm)
   KEGG R02101; MetaNetX MNXR104889

44. DTMP Kinase, EC 2.7.4.12, 2.7.4.13, 2.7.4.9
   ATP + dTMP → ADP + dTDP  (cytoplasm)
   Genes: HELPY_RS07030 or WP_000289706.1
   Rhea 13520; KEGG R02094; MetaNetX MNXR97804

45. adenylate kinase (dTTP)
   AMP + dTTP ⇌ ADP + dTDP  (cytoplasm)
   Genes: 592205.3.755_17.peg

46. Nucleoside-Diphosphate Kinase (ATP:dTDP), EC 2.7.4.6
   ATP + dTDP ⇌ ADP + dTTP  (cytoplasm)
   Genes: HELPY_RS00995 or WP_000813737.1
   Rhea 27685; KEGG R02093; MetaNetX MNXR101937

47. UMP Kinase, EC 2.7.4.14, 2.7.4.22, 2.7.4.4
   ATP + UMP ⇌ ADP + UDP  (cytoplasm)
   Genes: HELPY_RS03660 or WP_000811263.1 or gmk or HELPY_RS01600
   KEGG R00158; MetaNetX MNXR105118

48. Adenylosuccinate Synthase, EC 6.3.4.4
   L-aspartate + GTP + IMP → N6-(1,2-Dicarboxyethyl)-AMP + GDP + 2 H+ + phosphate  (cytoplasm)
   Genes: 592205.3.262.peg
   Rhea 15756; KEGG R01135; MetaNetX MNXR95495

49. Guanylate Kinase (GMP:ATP), EC 2.7.4.8
   ATP + GMP ⇌ ADP + GDP  (cytoplasm)
   Genes: gmk or HELPY_RS01600 or gmk or HELPY_RS01600
   Rhea 20783; KEGG R00332; MetaNetX MNXR100144

50. GMP Reductase, EC 1.7.1.7
   GMP + 2 H+ + NADPH → IMP + NADP+ + Ammonium  (cytoplasm)
   Genes: 592205.3.498.peg
   Rhea 17188; KEGG R01134; MetaNetX MNXR100382

51. IMP Dehydrogenase, EC 1.1.1.205
   H2O + IMP + NAD+ → H+ + NADH + Xanthosine 5-phosphate  (cytoplasm)
   Genes: 592205.3.1007_19.peg
   Rhea 11711; KEGG R01130; MetaNetX MNXR100830

52. GMP Synthase, EC 6.3.5.2
   ATP + L-glutamine + H2O + Xanthosine 5-phosphate → AMP + L-glutamate + GMP + 2 H+ + Diphosphate  (cytoplasm)
   Genes: 592205.3.523_17.peg
   Rhea 11683; KEGG R01231; MetaNetX MNXR100384

Genes: HELPY_RS00540, WP_001228583.1, 592205.3.755_17.peg, HELPY_RS03660, WP_000811263.1, HELPY_RS02560, WP_000243314.1, 592205.3.262.peg, HELPY_RS01740, WP_000523102.1, HELPY_RS05075, gmk, HELPY_RS01600, HELPY_RS07030, WP_000289706.1, HELPY_RS05570, WP_000725325.1, WP_000187696.1, 592205.3.498.peg, 592205.3.523_17.peg, 592205.3.1007_19.peg, HELPY_RS00995, WP_000813737.1, 592205.3.198_16.peg, HELPY_RS02860, HELPY_RS05115, HELPY_RS03335, 592205.3.541_11.peg

Subsystem: Nucleotide interconversion